Cardiolipin Biosynthesis CL(20:0/20:3(8Z,11Z,14Z)/20:4(5Z,8Z,11Z,14Z)/20:4(8Z,11Z,14Z,17Z)) (SMP0086644, PW087663)

Organism: Caenorhabditis elegans
Category: Metabolite Pathway / Metabolic

Description
Cardiolipin (CL) is an important component of the inner mitochondrial membrane where it constitutes about 20% of the total lipid composition. It is essential for the optimal function of numerous enzymes that are involved in mitochondrial energy metabolism (Wikipedia). Cardiolipin biosynthesis occurs mainly in the mitochondria, but there also exists an alternative synthesis route for CDP-diacylglycerol that takes place in the endoplasmic reticulum. This second route may supplement this pathway. All membrane-localized enzymes are coloured dark green in the image. First, dihydroxyacetone phosphate (or glycerone phosphate) from glycolysis is used by the cytosolic enzyme glycerol-3-phosphate dehydrogenase [NAD(+)] to synthesize sn-glycerol 3-phosphate. Second, the mitochondrial outer membrane enzyme glycerol-3-phosphate acyltransferase esterifies an acyl-group to the sn-1 position of sn-glycerol 3-phosphate to form 1-acyl-sn-glycerol 3-phosphate (lysophosphatidic acid or LPA). Third, the enzyme 1-acyl-sn-glycerol-3-phosphate acyltransferase converts LPA into phosphatidic acid (PA or 1,2-diacyl-sn-glycerol 3-phosphate) by esterifying an acyl-group to the sn-2 position of the glycerol backbone. PA is then transferred to the inner mitochondrial membrane to continue cardiolipin synthesis. Fourth, magnesium-dependent phosphatidate cytidylyltransferase catalyzes the conversion of PA into CDP-diacylglycerol. Fifth, CDP-diacylglycerol--glycerol-3-phosphate 3-phosphatidyltransferase synthesizes phosphatidylglycerophosphate (PGP). Sixth, phosphatidylglycerophosphatase and protein-tyrosine phosphatase dephosphorylates PGP to form phosphatidylglycerol (PG). Last, cardiolipin synthase catalyzes the synthesis of cardiolipin by transferring a phosphatidyl group from a second CDP-diacylglycerol to PG.

Proteins
Probable glycerol-3-phosphate dehydrogenase 2 (gpdh-2, P34517); Probable cardiolipin synthase (CMP-forming) (crls-1, O01916); Uncharacterized protein (F13D11.3, Q19388); CDP-diacylglycerol--glycerol-3-phosphate 3-phosphatidyltransferase (pgs-1, Q9BL79); Phosphatidate cytidylyltransferase (cdgs-1, P53439); Putative 1-acyl-sn-glycerol-3-phosphate acyltransferase acl-1 (acl-1, Q93841); Probable glycerol-3-phosphate acyltransferase, mitochondrial (acl-6, Q22949)

Metabolites
CDP-DG(20:0/20:3(8Z,11Z,14Z)); CDP-DG(20:4(5Z,8Z,11Z,14Z)/20:4(8Z,11Z,14Z,17Z)); CL(20:0/20:3(8Z,11Z,14Z)/20:4(5Z,8Z,11Z,14Z)/20:4(8Z,11Z,14Z,17Z)); Coenzyme A; Cytidine monophosphate; Cytidine triphosphate; Dihomo-gamma-Linolenoyl-CoA; Dihydroxyacetone phosphate; Eicosanoyl-CoA; Glycerol 3-phosphate; Hydrogen Ion; LPA(20:0/0:0); NAD; NADH; PA(20:0/20:3(8Z,11Z,14Z)); PG(20:0/20:3(8Z,11Z,14Z)); PGP(20:0/20:3(8Z,11Z,14Z)); Phosphate; Pyrophosphate; Water

Steps
1. NADH + Dihydroxyacetone phosphate + Hydrogen Ion => NAD + Glycerol 3-phosphate; enzyme: Glycerol-3-phosphate dehydrogenase [NAD(+)], cytoplasmic (gpdh-2)
2. Eicosanoyl-CoA + Glycerol 3-phosphate => Coenzyme A + LPA(20:0/0:0); enzyme: Probable glycerol-3-phosphate acyltransferase, mitochondrial (acl-6)
3. LPA(20:0/0:0) + Dihomo-gamma-Linolenoyl-CoA => Coenzyme A + PA(20:0/20:3(8Z,11Z,14Z)); enzyme: Putative 1-acyl-sn-glycerol-3-phosphate acyltransferase acl-1 (acl-1)
4. Transport: PA(20:0/20:3(8Z,11Z,14Z)) [Mitochondrial Outer Membrane] => PA(20:0/20:3(8Z,11Z,14Z)) [Mitochondrial Inner Membrane]
5. Cytidine triphosphate + PA(20:0/20:3(8Z,11Z,14Z)) => Pyrophosphate + CDP-DG(20:0/20:3(8Z,11Z,14Z)); enzyme: Phosphatidate cytidylyltransferase (cdgs-1); EC 2.7.7.41
6. CDP-DG(20:0/20:3(8Z,11Z,14Z)) + Glycerol 3-phosphate => Cytidine monophosphate + PGP(20:0/20:3(8Z,11Z,14Z)); enzyme: CDP-diacylglycerol--glycerol-3-phosphate 3-phosphatidyltransferase (pgs-1); EC 2.7.8.5
7. Water + PGP(20:0/20:3(8Z,11Z,14Z)) => PG(20:0/20:3(8Z,11Z,14Z)) + Phosphate; enzyme: Uncharacterized protein (F13D11.3)
8. PG(20:0/20:3(8Z,11Z,14Z)) + CDP-DG(20:4(5Z,8Z,11Z,14Z)/20:4(8Z,11Z,14Z,17Z)) => Cytidine monophosphate + CL(20:0/20:3(8Z,11Z,14Z)/20:4(5Z,8Z,11Z,14Z)/20:4(8Z,11Z,14Z,17Z)); enzyme: Probable cardiolipin synthase (CMP-forming) (crls-1)

Linked pathways
Glycolysis via Dihydroxyacetone phosphate

References
PMID 22409430, PMID 28978773, PMID 26121959, PMID 7906398, PMID 9851916, PMID 24449268